A KEGG organism pathway
Organism: Sphingobacterium sp. ML3W (Prokaryotes > Bacteria > Bacteroidota > Sphingobacterium) (part 2 of 2)
Projected from a reference pathway through KEGG orthologs, so not all of it need apply to this organism.

## Further reactions
  trans,trans-Farnesyl diphosphate <=> di-trans,poly-cis-Undecaprenyl diphosphate. trans,trans-Farnesyl diphosphate + 8 Isopentenyl diphosphate <=> di-trans,poly-cis-Undecaprenyl diphosphate + 8 Diphosphate (R06447, EC 2.5.1.31). Catalysed by undecaprenyl diphosphate synthase: KO02_05705.
  trans,trans-Farnesyl diphosphate <=> all-trans-Octaprenyl diphosphate. trans,trans-Farnesyl diphosphate + 5 Isopentenyl diphosphate <=> all-trans-Octaprenyl diphosphate + 5 Diphosphate (R09248, EC 2.5.1.90). Catalysed by octaprenyl-diphosphate synthase: KO02_03100.
  Acyl-carrier protein + Malonyl-CoA <=> Malonyl-[acyl-carrier protein]. Malonyl-CoA + Acyl-carrier protein <=> CoA + Malonyl-[acyl-carrier protein] (R01626, EC 2.3.1.39). Catalysed by [acyl-carrier-protein] S-malonyltransferase: KO02_23275.
  Acetyl-CoA <=> Malonyl-CoA. ATP + Acetyl-CoA + HCO3- <=> ADP + Orthophosphate + Malonyl-CoA (R00742, EC 6.4.1.2). Catalysed by acetyl-CoA carboxylase, biotin carboxylase subunit: KO02_03970; acetyl-CoA carboxylase carboxyl transferase subunit alpha: KO02_12955; acetyl-CoA carboxylase carboxyl transferase subunit beta: KO02_03495; acetyl-CoA carboxylase biotin carboxyl carrier protein: KO02_03975.
  Acetaldehyde <=> Acetate. Acetaldehyde + NAD+ + H2O <=> Acetate + NADH + H+ (R00710, EC 1.2.1.3). Catalysed by aldehyde dehydrogenase (NAD+): KO02_13955.
  Acetate <=> Acetyl-CoA. ATP + Acetate + CoA <=> AMP + Diphosphate + Acetyl-CoA (R00235, EC 6.2.1.1). Catalysed by acetyl-CoA synthetase: KO02_19945.
  Propanoyl-CoA + Acetyl-CoA <=> 2-Methylacetoacetyl-CoA. Propanoyl-CoA + Acetyl-CoA <=> CoA + 2-Methylacetoacetyl-CoA (R00927, EC 2.3.1.16). Catalysed by acetyl-CoA acyltransferase: KO02_20655.
  cis-beta-D-Glucosyl-2-hydroxycinnamate <=> cis-2-Hydroxycinnamate. cis-beta-D-Glucosyl-2-hydroxycinnamate + H2O <=> cis-2-Hydroxycinnamate + D-Glucose (R04998, EC 3.2.1.21). Catalysed by beta-glucosidase: KO02_03310, KO02_09520; beta-glucosidase: KO02_16030.
  Acetaldehyde <=> Acetate. Acetaldehyde + NADP+ + H2O <=> Acetate + NADPH + H+ (R00711, EC 1.2.1.-). Catalysed by aldehyde dehydrogenase: KO02_19370.
  Malonyl-CoA <=> Dodecanoyl-[acyl-carrier protein]. Malonyl-CoA + Acetyl-CoA <=> Dodecanoyl-[acyl-carrier protein] (R11671). Catalysed by 3-oxoacyl-[acyl-carrier protein] reductase: KO02_07990, KO02_15440; [acyl-carrier-protein] S-malonyltransferase: KO02_23275.
  L-Aspartate <=> Oxaloacetate. L-Aspartate + 2-Oxoglutarate <=> Oxaloacetate + L-Glutamate (R00355, EC 2.6.1.1). Catalysed by aspartate aminotransferase: KO02_07010, KO02_14355.
  Oxaloacetate <=> Phosphoenolpyruvate. ATP + Oxaloacetate <=> ADP + Phosphoenolpyruvate + CO2 (R00341, EC 4.1.1.49). Catalysed by phosphoenolpyruvate carboxykinase (ATP): KO02_06040.
  Pyruvate <=> Phosphoenolpyruvate. ATP + Pyruvate <=> ADP + Phosphoenolpyruvate (R00200, EC 2.7.1.40). Catalysed by pyruvate kinase: KO02_02260.
  Pyruvate <=> Acetyl-CoA. Pyruvate + CoA + NAD+ <=> Acetyl-CoA + CO2 + NADH + H+ (R00209, EC 1.2.1.104). Catalysed by pyruvate dehydrogenase E1 component subunit alpha: KO02_02290; pyruvate dehydrogenase E1 component subunit beta: KO02_00765; dihydrolipoyl dehydrogenase: KO02_03670, KO02_03685; pyruvate dehydrogenase E2 component (dihydrolipoyllysine-residue acetyltransferase): KO02_02295.
  4-Coumarate <=> 4-Hydroxystyrene. 4-Coumarate <=> 4-Hydroxystyrene + CO2 (R02952, EC 4.1.1.102). Catalysed by flavin prenyltransferase: KO02_06895.
  L-Tyrosine <=> 3-(4-Hydroxyphenyl)pyruvate. L-Tyrosine + 2-Oxoglutarate <=> 3-(4-Hydroxyphenyl)pyruvate + L-Glutamate (R00734, EC 2.6.1.1, 2.6.1.9). Catalysed by aspartate aminotransferase: KO02_07010, KO02_14355; histidinol-phosphate aminotransferase: KO02_03195.
  Dimethylallyl diphosphate <=> tRNA containing 6-isopentenyladenosine. Dimethylallyl diphosphate + tRNA adenine <=> Diphosphate + tRNA containing 6-isopentenyladenosine (R01122, EC 2.5.1.75). Catalysed by tRNA dimethylallyltransferase: KO02_19895.
  Dimethylallyl diphosphate <=> 1-Hydroxy-2-methyl-2-butenyl 4-diphosphate. Dimethylallyl diphosphate + 2 Oxidized ferredoxin + H2O <=> 1-Hydroxy-2-methyl-2-butenyl 4-diphosphate + 2 Reduced ferredoxin + 2 H+ (R08210, EC 1.17.7.4). Catalysed by 4-hydroxy-3-methylbut-2-en-1-yl diphosphate reductase: KO02_01890.
  Chorismate <=> 3-[(1-Carboxyvinyl)oxy]benzoate. Chorismate <=> 3-[(1-Carboxyvinyl)oxy]benzoate + H2O (R10666, EC 4.2.1.151). Catalysed by chorismate dehydratase: KO02_12800.
  3-[(1-Carboxyvinyl)oxy]benzoate <=> 6-Amino-6-deoxyfutalosine. S-Adenosyl-L-methionine + 3-[(1-Carboxyvinyl)oxy]benzoate + H2O <=> 6-Amino-6-deoxyfutalosine + L-Methionine + HCO3- (R10667, EC 2.5.1.120). Catalysed by aminodeoxyfutalosine synthase: KO02_12810.
  Dehypoxanthine futalosine <=> Cyclic dehypoxanthine futalosine. Dehypoxanthine futalosine + S-Adenosyl-L-methionine <=> Cyclic dehypoxanthine futalosine + 5'-Deoxyadenosine + L-Methionine (R08588, EC 1.21.98.1). Catalysed by cyclic dehypoxanthinyl futalosine synthase: KO02_05870.
  Cyclic dehypoxanthine futalosine <=> 1,4-Dihydroxy-6-naphthoate. Cyclic dehypoxanthine futalosine <=> 1,4-Dihydroxy-6-naphthoate + Glycerone (R08589, EC 4.1.99.29). Catalysed by 5,8-dihydroxy-2-naphthoate synthase: KO02_00985.
  Menaquinone <=> Menaquinol. Menaquinone + H+ + NADH <=> Menaquinol + NAD+ (R02964, EC 1.6.5.2). Catalysed by NAD(P)H dehydrogenase (quinone): KO02_14310; NAD(P)H dehydrogenase (quinone): KO02_09605, KO02_13715.
  6-Amino-6-deoxyfutalosine <=> Futalosine. 6-Amino-6-deoxyfutalosine + H2O <=> Futalosine + Ammonia (R10695, EC 3.5.4.40). Catalysed by aminodeoxyfutalosine deaminase: KO02_02130.
  Futalosine <=> Dehypoxanthine futalosine. Futalosine + H2O <=> Dehypoxanthine futalosine + Hypoxanthine (R08587, EC 3.2.2.26). Catalysed by futalosine hydrolase: KO02_00760.
  Phylloquinol <=> Phylloquinone. Phylloquinone + NADH + H+ <=> Phylloquinol + NAD+ (R03816, EC 1.6.5.2). Catalysed by NAD(P)H dehydrogenase (quinone): KO02_14310; NAD(P)H dehydrogenase (quinone): KO02_09605, KO02_13715.
  L-Valine <=> 3-Methyl-2-oxobutanoic acid. L-Valine + H2O + NAD+ <=> 3-Methyl-2-oxobutanoic acid + Ammonia + NADH + H+ (R01434, EC 1.4.1.9). Catalysed by leucine dehydrogenase: KO02_14580.
  L-Isoleucine <=> (S)-3-Methyl-2-oxopentanoic acid. L-Isoleucine + NAD+ + H2O <=> (S)-3-Methyl-2-oxopentanoic acid + Ammonia + NADH + H+ (R02196, EC 1.4.1.9). Catalysed by leucine dehydrogenase: KO02_14580.
  2-Oxoglutarate <=> Succinyl-CoA. 2-Oxoglutarate + CoA + NAD+ <=> Succinyl-CoA + CO2 + NADH + H+ (R08549, EC 1.2.1.105). Catalysed by 2-oxoglutarate dehydrogenase E1 component: KO02_05935; dihydrolipoyl dehydrogenase: KO02_03670, KO02_03685; 2-oxoglutarate dehydrogenase E2 component (dihydrolipoamide succinyltransferase): KO02_04410, KO02_05930.
  L-Glutamate <=> 2-Oxoglutarate. 2 L-Glutamate + NADP+ <=> L-Glutamine + 2-Oxoglutarate + NADPH + H+ (R00114, EC 1.4.1.13). Catalysed by glutamate synthase (NADPH) large chain: KO02_03565; glutamate synthase (NADPH) small chain: gltD (KO02_03560).
  L-Glutamate <=> L-Glutamyl 5-phosphate. ATP + L-Glutamate <=> ADP + L-Glutamyl 5-phosphate (R00239, EC 2.7.2.11). Catalysed by glutamate 5-kinase: KO02_02995.
  N-Acetyl-L-glutamate <=> N-Acetyl-L-glutamate 5-phosphate. ATP + N-Acetyl-L-glutamate <=> ADP + N-Acetyl-L-glutamate 5-phosphate (R02649, EC 2.7.2.8). Catalysed by acetylglutamate kinase: KO02_02485.
  Uroporphyrinogen I <=> Coproporphyrinogen I. Uroporphyrinogen I <=> Coproporphyrinogen I + 4 CO2 (R04972, EC 4.1.1.37). Catalysed by uroporphyrinogen decarboxylase: KO02_18955.
  Protoporphyrin <=> Magnesium protoporphyrin. ATP + Protoporphyrin + Magnesium cation + H2O <=> ADP + Orthophosphate + Magnesium protoporphyrin + 2 H+ (R03877, EC 6.6.1.1). Catalysed by magnesium chelatase subunit I: KO02_13665.
  Heme <=> Heme O. Heme + H2O + trans,trans-Farnesyl diphosphate <=> Heme O + Diphosphate (R07411, EC 2.5.1.141). Catalysed by heme o synthase: KO02_03420.
  Heme O <=> Heme A. Heme O + H2O + 2 Acceptor <=> Heme A + 2 Reduced acceptor (R07412, EC 1.17.99.9). Catalysed by heme a synthase: KO02_03415.
  3-Phospho-D-glycerate <=> 3-Phospho-D-glyceroyl phosphate. ATP + 3-Phospho-D-glycerate <=> ADP + 3-Phospho-D-glyceroyl phosphate (R01512, EC 2.7.2.3). Catalysed by phosphoglycerate kinase: pgk (KO02_05580).
  3-Phospho-D-glycerate <=> 3-Phosphonooxypyruvate. 3-Phospho-D-glycerate + NAD+ <=> 3-Phosphonooxypyruvate + NADH + H+ (R01513, EC 1.1.1.95). Catalysed by D-3-phosphoglycerate dehydrogenase / 2-oxoglutarate reductase: KO02_01810, KO02_08125, KO02_11600, KO02_19935.
  L-Serine <=> Pyruvate. L-Serine <=> Pyruvate + Ammonia (R00220, EC 4.3.1.17, 4.3.1.19). Catalysed by L-serine dehydratase: KO02_21105; threonine dehydratase: KO02_20365.
  O-Phospho-L-serine <=> 3-Phosphonooxypyruvate. O-Phospho-L-serine + 2-Oxoglutarate <=> 3-Phosphonooxypyruvate + L-Glutamate (R04173, EC 2.6.1.52). Catalysed by phosphoserine aminotransferase: KO02_08120.
  L-Serine <=> L-Cysteine. L-Serine + Hydrogen sulfide <=> L-Cysteine + H2O (R00891, EC 4.2.1.22). Catalysed by cystathionine beta-synthase: KO02_07275.
  L-Serine <=> L-Cystathionine. L-Serine + L-Homocysteine <=> L-Cystathionine + H2O (R01290, EC 4.2.1.22). Catalysed by cystathionine beta-synthase: KO02_07275.
  L-Cystathionine <=> L-Cysteine. L-Cystathionine + H2O <=> L-Cysteine + Ammonia + 2-Oxobutanoate (R01001, EC 4.4.1.1). Catalysed by cystathionine gamma-lyase: KO02_07550.
  2-(2'-Methylthio)ethylmalic acid <=> 3-(2'-Methylthio)ethylmalic acid (R08620, EC 4.2.1.170). Catalysed by 3-isopropylmalate/(R)-2-methylmalate dehydratase large subunit: KO02_20335.
  2-Oxo-5-methylthiopentanoic acid <=> Homomethionine. 2-Oxo-5-methylthiopentanoic acid + L-Amino acid <=> Homomethionine + 2-Oxo acid (R08622, EC 2.6.1.-). Catalysed by branched-chain amino acid aminotransferase: KO02_14760, KO02_19890, KO02_20300.
  L-Homocysteine <=> L-Methionine. 5-Methyltetrahydropteroyltri-L-glutamate + L-Homocysteine <=> Tetrahydropteroyltri-L-glutamate + L-Methionine (R04405, EC 2.1.1.14). Catalysed by 5-methyltetrahydropteroyltriglutamate--homocysteine methyltransferase: KO02_02235.
  2-Phospho-D-glycerate <=> Phosphoenolpyruvate. 2-Phospho-D-glycerate <=> Phosphoenolpyruvate + H2O (R00658, EC 4.2.1.11). Catalysed by enolase 1/2/3: eno (KO02_07655).
  2-Phospho-D-glycerate <=> 3-Phospho-D-glycerate (R01518, EC 5.4.2.11, 5.4.2.12). Catalysed by 2,3-bisphosphoglycerate-dependent phosphoglycerate mutase: KO02_16505, KO02_22360; 2,3-bisphosphoglycerate-independent phosphoglycerate mutase: KO02_11750.
  Ammonia <=> L-Glutamine. L-Glutamine + H2O <=> L-Glutamate + Ammonia (R00256, EC 6.3.5.5). Catalysed by carbamoyl-phosphate synthase large subunit: KO02_02910; carbamoyl-phosphate synthase small subunit: KO02_07650.
  L-Proline <=> (S)-1-Pyrroline-5-carboxylate. L-Proline + NAD+ <=> (S)-1-Pyrroline-5-carboxylate + NADH + H+ (R01248, EC 1.5.1.2). Catalysed by pyrroline-5-carboxylate reductase: KO02_02490.
  L-Proline <=> (S)-1-Pyrroline-5-carboxylate. L-Proline + NADP+ <=> (S)-1-Pyrroline-5-carboxylate + NADPH + H+ (R01251, EC 1.5.1.2). Catalysed by pyrroline-5-carboxylate reductase: KO02_02490.
  L-Proline <=> (S)-1-Pyrroline-5-carboxylate. L-Proline + Quinone <=> (S)-1-Pyrroline-5-carboxylate + Hydroquinone (R01253, EC 1.5.5.2). Catalysed by proline dehydrogenase: KO02_08420, KO02_08805.
  ATP + Glycerol <=> ADP + sn-Glycerol 3-phosphate (R00847, EC 2.7.1.30). Catalysed by glycerol kinase: glpK (KO02_14385).
  ATP + Glycerone <=> ADP + Glycerone phosphate (R01011, EC 2.7.1.29). Catalysed by glycerone kinase: KO02_03350.
  Links D-Glyceraldehyde and D-Glycerate. D-Glyceraldehyde + NAD+ + H2O <=> D-Glycerate + NADH + H+ (R01752, EC 1.2.1.3). Catalysed by aldehyde dehydrogenase (NAD+): KO02_13955.
  CDP-diacylglycerol <=> Phosphatidylserine. CDP-diacylglycerol + L-Serine <=> CMP + Phosphatidylserine (R01800, EC 2.7.8.8). Catalysed by CDP-diacylglycerol---serine O-phosphatidyltransferase: KO02_05560.
  Phosphatidylserine <=> Phosphatidylethanolamine. Phosphatidylserine <=> Phosphatidylethanolamine + CO2 (R02055, EC 4.1.1.65). Catalysed by phosphatidylserine decarboxylase: KO02_23370.
  Phosphatidate <=> CDP-diacylglycerol. CTP + Phosphatidate <=> Diphosphate + CDP-diacylglycerol (R01799, EC 2.7.7.41). Catalysed by phosphatidate cytidylyltransferase: KO02_00790.
  Phosphatidate <=> 1-Acyl-sn-glycerol 3-phosphate. Phosphatidate + CoA <=> 1-Acyl-sn-glycerol 3-phosphate + Acyl-CoA (R02241, EC 2.3.1.51). Catalysed by 1-acyl-sn-glycerol-3-phosphate acyltransferase: KO02_02525, KO02_03765.
  Phosphatidylcholine <=> 1,2-Diacyl-sn-glycerol. Phosphatidylcholine + H2O <=> 1,2-Diacyl-sn-glycerol + Choline phosphate (R01312, EC 3.1.4.3). Catalysed by phospholipase C: KO02_08425, KO02_13685, KO02_16765.
  1,2-Diacyl-sn-glycerol <=> Phosphatidate. ATP + 1,2-Diacyl-sn-glycerol <=> ADP + Phosphatidate (R02240, EC 2.7.1.107). Catalysed by diacylglycerol kinase (ATP): KO02_12010.
  Phosphatidylethanolamine <=> 1,2-Diacyl-sn-glycerol. Phosphatidylethanolamine + H2O <=> 1,2-Diacyl-sn-glycerol + Ethanolamine phosphate (R02052, EC 3.1.4.3). Catalysed by phospholipase C: KO02_08425, KO02_13685, KO02_16765.
  ADP <=> ATP. ATP + NDP <=> ADP + Nucleoside triphosphate (R00331, EC 2.7.4.6). Catalysed by nucleoside-diphosphate kinase: KO02_01885.
  L-Glutamate 5-semialdehyde <=> L-Glutamyl 5-phosphate. L-Glutamate 5-semialdehyde + Orthophosphate + NADP+ <=> L-Glutamyl 5-phosphate + NADPH + H+ (R03313, EC 1.2.1.41). Catalysed by glutamate-5-semialdehyde dehydrogenase: KO02_03000.
  N-Acetyl-L-glutamate 5-semialdehyde <=> N-Acetyl-L-glutamate 5-phosphate. N-Acetyl-L-glutamate 5-semialdehyde + Orthophosphate + NADP+ <=> N-Acetyl-L-glutamate 5-phosphate + NADPH + H+ (R03443, EC 1.2.1.38). Catalysed by N-acetyl-gamma-glutamyl-phosphate reductase: KO02_02700.
  sn-Glycerol 3-phosphate <=> Glycerone phosphate. sn-Glycerol 3-phosphate + NAD+ <=> Glycerone phosphate + NADH + H+ (R00842, EC 1.1.1.94). Catalysed by glycerol-3-phosphate dehydrogenase (NAD(P)+): KO02_09675.
  sn-Glycerol 3-phosphate <=> Glycerone phosphate. sn-Glycerol 3-phosphate + NADP+ <=> Glycerone phosphate + NADPH + H+ (R00844, EC 1.1.1.94). Catalysed by glycerol-3-phosphate dehydrogenase (NAD(P)+): KO02_09675.
  sn-Glycerol 3-phosphate <=> Glycerone phosphate. sn-Glycerol 3-phosphate + FAD <=> Glycerone phosphate + FADH2 (R00848, EC 1.1.5.3). Catalysed by glycerol-3-phosphate dehydrogenase: KO02_14380.
  sn-Glycerol 3-phosphate <=> 1-Acyl-sn-glycerol 3-phosphate. Acyl phosphate + sn-Glycerol 3-phosphate <=> 1-Acyl-sn-glycerol 3-phosphate + Orthophosphate (R12241, EC 2.3.1.275). Catalysed by acyl phosphate:glycerol-3-phosphate acyltransferase: KO02_11765.
  D-Ribulose 5-phosphate <=> D-Xylulose 5-phosphate (R01529, EC 5.1.3.1). Catalysed by ribulose-phosphate 3-epimerase: KO02_14280.
  2-Polyprenyl-6-methoxy-1,4-benzoquinone <=> 2-Polyprenyl-3-methyl-6-methoxy-1,4-benzoquinone. 2-Polyprenyl-6-methoxy-1,4-benzoquinone + S-Adenosyl-L-methionine <=> 2-Polyprenyl-3-methyl-6-methoxy-1,4-benzoquinone + S-Adenosyl-L-homocysteine (R08774). Catalysed by demethylmenaquinone methyltransferase / 2-methoxy-6-polyprenyl-1,4-benzoquinol methylase: KO02_07805.
  D-Fructose 6-phosphate <=> D-Fructose 1,6-bisphosphate. ATP + D-Fructose 6-phosphate <=> ADP + D-Fructose 1,6-bisphosphate (R00756, EC 2.7.1.11). Catalysed by 6-phosphofructokinase 1: KO02_11070, KO02_22975; 6-phosphofructokinase 2: KO02_09200.
  D-Fructose 1,6-bisphosphate <=> Glycerone phosphate + D-Glyceraldehyde 3-phosphate (R01068, EC 4.1.2.13). Catalysed by fructose-bisphosphate aldolase, class II: KO02_07725; fructose-bisphosphate aldolase, class I: KO02_09205.
  D-Glyceraldehyde 3-phosphate <=> Glycerone phosphate (R01015, EC 5.3.1.1). Catalysed by triosephosphate isomerase (TIM): KO02_05840.
  D-Glyceraldehyde 3-phosphate <=> 3-Phospho-D-glyceroyl phosphate. D-Glyceraldehyde 3-phosphate + Orthophosphate + NAD+ <=> 3-Phospho-D-glyceroyl phosphate + NADH + H+ (R01061, EC 1.2.1.12). Catalysed by glyceraldehyde 3-phosphate dehydrogenase (phosphorylating): KO02_11060, KO02_14245.
  D-Glyceraldehyde 3-phosphate + D-Fructose 6-phosphate <=> D-Erythrose 4-phosphate + D-Xylulose 5-phosphate. D-Fructose 6-phosphate + D-Glyceraldehyde 3-phosphate <=> D-Erythrose 4-phosphate + D-Xylulose 5-phosphate (R01067, EC 2.2.1.1). Catalysed by transketolase: KO02_18730, KO02_18735.
  D-Glyceraldehyde 3-phosphate + Sedoheptulose 7-phosphate <=> D-Xylulose 5-phosphate + D-Ribose 5-phosphate. Sedoheptulose 7-phosphate + D-Glyceraldehyde 3-phosphate <=> D-Ribose 5-phosphate + D-Xylulose 5-phosphate (R01641, EC 2.2.1.1). Catalysed by transketolase: KO02_18730, KO02_18735.
  D-Ribose 5-phosphate <=> 5-Phospho-alpha-D-ribose 1-diphosphate. ATP + D-Ribose 5-phosphate <=> AMP + 5-Phospho-alpha-D-ribose 1-diphosphate (R01049, EC 2.7.6.1). Catalysed by ribose-phosphate pyrophosphokinase: KO02_19550.
  D-Ribose 5-phosphate <=> D-Ribulose 5-phosphate (R01056, EC 5.3.1.6). Catalysed by ribose 5-phosphate isomerase B: KO02_03960.
  D-Glyceraldehyde 3-phosphate + Sedoheptulose 7-phosphate <=> D-Erythrose 4-phosphate + D-Fructose 6-phosphate. Sedoheptulose 7-phosphate + D-Glyceraldehyde 3-phosphate <=> D-Erythrose 4-phosphate + D-Fructose 6-phosphate (R08575, EC 2.2.1.2). Catalysed by transaldolase: KO02_17145.
  D-Fructose 6-phosphate <=> D-Fructose 1,6-bisphosphate. D-Fructose 1,6-bisphosphate + H2O <=> D-Fructose 6-phosphate + Orthophosphate (R00762, EC 3.1.3.11). Catalysed by fructose-1,6-bisphosphatase I: KO02_06045.
  2-Oxoadipate <=> Glutaryl-CoA. 2-Oxoadipate + CoA + NAD+ <=> Glutaryl-CoA + CO2 + NADH + H+ (R01933, EC 1.2.1.-). Catalysed by dihydrolipoyl dehydrogenase: KO02_03670, KO02_03685; 2-oxoglutarate dehydrogenase E2 component (dihydrolipoamide succinyltransferase): KO02_04410, KO02_05930.
  Glutaryl-CoA <=> Crotonoyl-CoA. Glutaryl-CoA + Electron-transferring flavoprotein <=> Crotonoyl-CoA + Reduced electron-transferring flavoprotein + CO2 (R02488, EC 1.3.8.6). Catalysed by glutaryl-CoA dehydrogenase: KO02_02855, KO02_18705.
  Indole <=> L-Tryptophan. L-Serine + Indole <=> L-Tryptophan + H2O (R00674, EC 4.2.1.20). Catalysed by tryptophan synthase alpha chain: KO02_03730; tryptophan synthase beta chain: KO02_03735.
  meso-2,6-Diaminoheptanedioate <=> L-2-Amino-6-oxoheptanedioate. meso-2,6-Diaminoheptanedioate + NADP+ + H2O <=> L-2-Amino-6-oxoheptanedioate + Ammonia + NADPH + H+ (R02755, EC 1.4.1.16). Catalysed by diaminopimelate dehydrogenase: KO02_08070.
  L-Arginine <=> Urea + L-Ornithine. L-Arginine + H2O <=> L-Ornithine + Urea (R00551, EC 3.5.3.1). Catalysed by arginase: KO02_06080.
  L-Arginine <=> Agmatine. L-Arginine <=> Agmatine + CO2 (R00566, EC 4.1.1.19). Catalysed by arginine decarboxylase: KO02_05735.
  Agmatine <=> Putrescine. Agmatine + H2O <=> Putrescine + Urea (R01157, EC 3.5.3.11). Catalysed by agmatinase: KO02_06860.
  Prephenate <=> 3-(4-Hydroxyphenyl)pyruvate. Prephenate + NAD+ <=> 3-(4-Hydroxyphenyl)pyruvate + CO2 + NADH + H+ (R01728, EC 1.3.1.12). Catalysed by prephenate dehydrogenase: KO02_12825.
  Isocitrate <=> Oxalosuccinate. Isocitrate + NADP+ <=> Oxalosuccinate + NADPH + H+ (R01899, EC 1.1.1.42). Catalysed by isocitrate dehydrogenase: KO02_08105, KO02_11130.
  Oxalosuccinate <=> 2-Oxoglutarate. Oxalosuccinate <=> 2-Oxoglutarate + CO2 (R00268, EC 1.1.1.42). Catalysed by isocitrate dehydrogenase: KO02_08105, KO02_11130.
  (S)-Malate <=> Oxaloacetate. (S)-Malate + Quinone <=> Oxaloacetate + Hydroquinone (R00361, EC 1.1.5.4). Catalysed by malate dehydrogenase (quinone): KO02_07995.
  (S)-Malate <=> Fumarate. (S)-Malate <=> Fumarate + H2O (R01082, EC 4.2.1.2). Catalysed by fumarate hydratase, class II: fumC (KO02_20570).
  D-Glucose 1-phosphate <=> alpha-D-Glucose 6-phosphate (R00959, EC 5.4.2.2). Catalysed by phosphoglucomutase: KO02_01130.
  alpha-D-Glucose 6-phosphate <=> beta-D-Glucose 6-phosphate (R02739, EC 5.3.1.9). Catalysed by glucose-6-phosphate isomerase: pgi (KO02_22980).
  D-Glucono-1,5-lactone 6-phosphate <=> 6-Phospho-D-gluconate. D-Glucono-1,5-lactone 6-phosphate + H2O <=> 6-Phospho-D-gluconate (R02035, EC 3.1.1.31). Catalysed by 6-phosphogluconolactonase: KO02_20040.
  alpha-D-Glucose 6-phosphate <=> beta-D-Fructose 6-phosphate (R02740, EC 5.3.1.9). Catalysed by glucose-6-phosphate isomerase: pgi.
  alpha-D-Glucose 6-phosphate <=> D-Fructose 6-phosphate (R13199, EC 5.3.1.9). Catalysed by glucose-6-phosphate isomerase: pgi.
  D-Glucose 1-phosphate <=> D-Glucose 6-phosphate (R08639, EC 5.4.2.2). Catalysed by phosphoglucomutase: KO02_01130.
  D-Glucose 6-phosphate <=> D-Glucose. ATP + D-Glucose <=> ADP + D-Glucose 6-phosphate (R00299, EC 2.7.1.2). Catalysed by glucokinase: KO02_11180.
  D-Glucono-1,5-lactone <=> D-Gluconic acid. D-Glucono-1,5-lactone + H2O <=> D-Gluconic acid (R01519, EC 3.1.1.17). Catalysed by gluconolactonase: KO02_18625.
  D-Glucose 6-phosphate <=> D-Fructose 6-phosphate (R00771, EC 5.3.1.9). Catalysed by glucose-6-phosphate isomerase: pgi.
  D-Glucose 6-phosphate <=> 1D-myo-Inositol 3-phosphate (R07324, EC 5.5.1.4). Catalysed by myo-inositol-1-phosphate synthase: KO02_11315.
  myo-Inositol <=> 2,4,6/3,5-Pentahydroxycyclohexanone. myo-Inositol + NAD+ <=> 2,4,6/3,5-Pentahydroxycyclohexanone + NADH + H+ (R01183, EC 1.1.1.18). Catalysed by myo-inositol 2-dehydrogenase / D-chiro-inositol 1-dehydrogenase: KO02_06260, KO02_07050, KO02_12660.
  L-Homoserine <=> O-Succinyl-L-homoserine. Succinyl-CoA + L-Homoserine <=> CoA + O-Succinyl-L-homoserine (R01777, EC 2.3.1.46). Catalysed by homoserine O-succinyltransferase/O-acetyltransferase: KO02_08895.
  Succinate <=> Succinyl-CoA. ATP + Succinate + CoA <=> ADP + Orthophosphate + Succinyl-CoA (R00405, EC 6.2.1.5). Catalysed by succinyl-CoA synthetase alpha subunit: KO02_04310; succinyl-CoA synthetase beta subunit: sucC (KO02_03645).
  Succinate <=> Fumarate. Quinone + Succinate <=> Hydroquinone + Fumarate (R02164, EC 1.3.5.1). Catalysed by succinate dehydrogenase flavoprotein subunit: sdhA (KO02_02595); succinate dehydrogenase iron-sulfur subunit: KO02_02590, KO02_08195; succinate dehydrogenase cytochrome b subunit: KO02_02600.
  Succinate <=> Succinyl-CoA. Succinyl-CoA + Acetate <=> Acetyl-CoA + Succinate (R10343, EC 2.8.3.18). Catalysed by succinyl-CoA:acetate CoA-transferase: KO02_04335.
  L-Threonine <=> Glycine. L-Threonine <=> Glycine + Acetaldehyde (R00751, EC 4.1.2.48). Catalysed by threonine aldolase: KO02_07120.
  L-Threonine <=> 2-Oxobutanoate. L-Threonine <=> 2-Oxobutanoate + Ammonia (R00996, EC 4.3.1.19). Catalysed by threonine dehydratase: KO02_20365.
  Links Echinenone and 3'-Hydroxyechinenone. Echinenone + 2 Reduced ferredoxin + H+ + Oxygen <=> 3'-Hydroxyechinenone + 2 Oxidized ferredoxin + H2O (R07561, EC 1.14.15.24). Catalysed by beta-carotene 3-hydroxylase: KO02_17325.
  Links 3'-Hydroxyechinenone and Adonixanthin. 3'-Hydroxyechinenone + 2 Reduced ferredoxin + H+ + Oxygen <=> Adonixanthin + 2 Oxidized ferredoxin + H2O (R07569, EC 1.14.15.24). Catalysed by beta-carotene 3-hydroxylase: KO02_17325.
  Echinenone <=> 3-Hydroxyechinenone. Echinenone + 2 Reduced ferredoxin + H+ + Oxygen <=> 3-Hydroxyechinenone + 2 Oxidized ferredoxin + H2O (R07562, EC 1.14.15.24). Catalysed by beta-carotene 3-hydroxylase: KO02_17325.
  3-Hydroxyechinenone <=> Adonixanthin. 3-Hydroxyechinenone + 2 Reduced ferredoxin + H+ + Oxygen <=> Adonixanthin + 2 Oxidized ferredoxin + H2O (R07570, EC 1.14.15.24). Catalysed by beta-carotene 3-hydroxylase: KO02_17325.
  Penicillin <=> Penicilloic acid. Penicillin + H2O <=> Penicilloic acid (R06363, EC 3.5.2.6). Catalysed by beta-lactamase class A: KO02_10565.
  Fe-coproporphyrin III <=> Coproporphyrin III. Fe-coproporphyrin III + 2 H+ <=> Coproporphyrin III + Fe2+ (R11329, EC 4.99.1.9). Catalysed by protoporphyrin/coproporphyrin ferrochelatase: KO02_01895.
  Aminofructose 6-phosphate <=> Iminoerythrose 4-phosphate. Aminofructose 6-phosphate + D-Ribose 5-phosphate <=> Iminoerythrose 4-phosphate + Sedoheptulose 7-phosphate (R06590, EC 2.2.1.1). Catalysed by transketolase: KO02_18730, KO02_18735.
  AMP <=> ADP. ATP + AMP <=> 2 ADP (R00127, EC 2.7.4.3). Catalysed by adenylate kinase: KO02_07635.
  IMP <=> 1-(5'-Phosphoribosyl)-5-formamido-4-imidazolecarboxamide. IMP + H2O <=> 1-(5'-Phosphoribosyl)-5-formamido-4-imidazolecarboxamide (R01127, EC 3.5.4.10). Catalysed by phosphoribosylaminoimidazolecarboxamide formyltransferase / IMP cyclohydrolase: KO02_07505.
  IMP <=> Xanthosine 5'-phosphate. IMP + NAD+ + H2O <=> Xanthosine 5'-phosphate + NADH + H+ (R01130, EC 1.1.1.205). Catalysed by IMP dehydrogenase: KO02_14795.
  Xanthosine 5'-phosphate <=> Xanthine. Xanthosine 5'-phosphate + Diphosphate <=> Xanthine + 5-Phospho-alpha-D-ribose 1-diphosphate (R02142, EC 2.4.2.8). Catalysed by hypoxanthine phosphoribosyltransferase: KO02_20795.
  Xanthosine 5'-phosphate <=> Xanthosine. Xanthosine 5'-phosphate + H2O <=> Xanthosine + Orthophosphate (R02719, EC 3.1.3.5). Catalysed by 5'-nucleotidase: KO02_14645; 5'/3'-nucleotidase: KO02_00975, KO02_10790.
  Xanthosine <=> Xanthine. Xanthosine + Orthophosphate <=> Xanthine + alpha-D-Ribose 1-phosphate (R02297, EC 2.4.2.1). Catalysed by purine-nucleoside phosphorylase: KO02_20950.
  L-Asparagine <=> L-Aspartate. ATP + L-Aspartate + Ammonia <=> AMP + Diphosphate + L-Asparagine (R00483, EC 6.3.1.1). Catalysed by aspartate--ammonia ligase: KO02_14095.
  L-Asparagine <=> L-Aspartate. L-Asparagine + H2O <=> L-Aspartate + Ammonia (R00485, EC 3.5.1.1). Catalysed by L-asparaginase: KO02_19435.
  Sulfate <=> Adenylyl sulfate. ATP + Sulfate <=> Diphosphate + Adenylyl sulfate (R00529, EC 2.7.7.4). Catalysed by sulfate adenylyltransferase subunit 1: KO02_11950; sulfate adenylyltransferase subunit 2: KO02_11955.
  L-Asparagine <=> L-Aspartate. ATP + L-Aspartate + L-Glutamine + H2O <=> AMP + Diphosphate + L-Asparagine + L-Glutamate (R00578, EC 6.3.5.4). Catalysed by asparagine synthase (glutamine-hydrolysing): asnB (KO02_06100).
  N-Acetylornithine <=> L-Ornithine. N-Acetylornithine + H2O <=> Acetate + L-Ornithine (R00669, EC 3.5.1.16). Catalysed by acetylornithine deacetylase: KO02_02495.
  Ethanol <=> Acetaldehyde. Ethanol + NADP+ <=> Acetaldehyde + NADPH + H+ (R00746, EC 1.1.1.2). Catalysed by alcohol dehydrogenase (NADP+): KO02_03080, KO02_10450.
  5-Phosphoribosylamine <=> 5-Phospho-alpha-D-ribose 1-diphosphate. 5-Phosphoribosylamine + Diphosphate + L-Glutamate <=> L-Glutamine + 5-Phospho-alpha-D-ribose 1-diphosphate + H2O (R01072, EC 2.4.2.14). Catalysed by amidophosphoribosyltransferase: KO02_14655.
  L-Leucine <=> 4-Methyl-2-oxopentanoate. L-Leucine + H2O + NAD+ <=> 4-Methyl-2-oxopentanoate + Ammonia + NADH + H+ (R01088, EC 1.4.1.9). Catalysed by leucine dehydrogenase: KO02_14580.
  L-Leucine <=> 4-Methyl-2-oxopentanoate. L-Leucine + 2-Oxoglutarate <=> 4-Methyl-2-oxopentanoate + L-Glutamate (R01090, EC 2.6.1.42). Catalysed by branched-chain amino acid aminotransferase: KO02_14760, KO02_19890, KO02_20300.
  Butanoyl-CoA <=> Crotonoyl-CoA. Butanoyl-CoA + NAD+ <=> Crotonoyl-CoA + NADH + H+ (R01171, EC 1.3.1.44). Catalysed by enoyl-[acyl-carrier protein] reductase / trans-2-enoyl-CoA reductase (NAD+): KO02_07495.
  alpha-D-Glucose <=> beta-D-Glucose (R01602, EC 5.1.3.3). Catalysed by aldose 1-epimerase: KO02_02820, KO02_20245.
  beta-D-Glucose <=> beta-D-Glucose 6-phosphate. ATP + beta-D-Glucose <=> ADP + beta-D-Glucose 6-phosphate (R01600, EC 2.7.1.2). Catalysed by glucokinase: KO02_11180.
  alpha-D-Glucose <=> alpha-D-Glucose 6-phosphate. ATP + alpha-D-Glucose <=> ADP + alpha-D-Glucose 6-phosphate (R01786, EC 2.7.1.2). Catalysed by glucokinase: KO02_11180.
  (S)-3-Hydroxybutanoyl-CoA <=> Acetoacetyl-CoA. (S)-3-Hydroxybutanoyl-CoA + NAD+ <=> Acetoacetyl-CoA + NADH + H+ (R01975, EC 1.1.1.35). Catalysed by 3-hydroxyacyl-CoA dehydrogenase / enoyl-CoA hydratase / 3-hydroxybutyryl-CoA epimerase: KO02_06535.
  N-Acetylornithine <=> N-Acetyl-L-glutamate 5-semialdehyde. N-Acetylornithine + 2-Oxoglutarate <=> N-Acetyl-L-glutamate 5-semialdehyde + L-Glutamate (R02283, EC 2.6.1.11). Catalysed by acetylornithine/N-succinyldiaminopimelate aminotransferase: KO02_02475.
  Prunasin <=> Mandelonitrile. Prunasin + H2O <=> Mandelonitrile + D-Glucose (R02558, EC 3.2.1.21). Catalysed by beta-glucosidase: KO02_03310, KO02_09520; beta-glucosidase: KO02_16030.
  Prunasin <=> Amygdalin. Prunasin + D-Glucose <=> Amygdalin + H2O (R02985, EC 3.2.1.21). Catalysed by beta-glucosidase: KO02_03310, KO02_09520; beta-glucosidase: KO02_16030.
  (S)-3-Hydroxybutanoyl-CoA <=> Crotonoyl-CoA. (S)-3-Hydroxybutanoyl-CoA <=> Crotonoyl-CoA + H2O (R03026, EC 4.2.1.150, 4.2.1.17). Catalysed by short-chain-enoyl-CoA hydratase: KO02_23150; 3-hydroxyacyl-CoA dehydrogenase / enoyl-CoA hydratase / 3-hydroxybutyryl-CoA epimerase: KO02_06535.
  5-Phosphoribosylamine <=> 5'-Phosphoribosylglycinamide. ATP + 5-Phosphoribosylamine + Glycine <=> ADP + Orthophosphate + 5'-Phosphoribosylglycinamide (R04144, EC 6.3.4.13). Catalysed by phosphoribosylamine---glycine ligase: KO02_01150.
  5'-Phosphoribosylglycinamide <=> 5'-Phosphoribosyl-N-formylglycinamide. 10-Formyltetrahydrofolate + 5'-Phosphoribosylglycinamide <=> Tetrahydrofolate + 5'-Phosphoribosyl-N-formylglycinamide (R04325, EC 2.1.2.2). Catalysed by phosphoribosylglycinamide formyltransferase 1: KO02_14665.
  5'-Phosphoribosyl-N-formylglycinamide <=> 2-(Formamido)-N1-(5'-phosphoribosyl)acetamidine. ATP + 5'-Phosphoribosyl-N-formylglycinamide + L-Glutamine + H2O <=> ADP + Orthophosphate + 2-(Formamido)-N1-(5'-phosphoribosyl)acetamidine + L-Glutamate (R04463, EC 6.3.5.3). Catalysed by phosphoribosylformylglycinamidine synthase: KO02_15390.
  2-(Formamido)-N1-(5'-phosphoribosyl)acetamidine <=> Aminoimidazole ribotide. ATP + 2-(Formamido)-N1-(5'-phosphoribosyl)acetamidine <=> ADP + Orthophosphate + Aminoimidazole ribotide (R04208, EC 6.3.3.1). Catalysed by phosphoribosylformylglycinamidine cyclo-ligase: KO02_07750.
  Aminoimidazole ribotide <=> 5-Carboxyamino-1-(5-phospho-D-ribosyl)imidazole. ATP + Aminoimidazole ribotide + HCO3- <=> ADP + Orthophosphate + 5-Carboxyamino-1-(5-phospho-D-ribosyl)imidazole (R07404, EC 6.3.4.18). Catalysed by 5-(carboxyamino)imidazole ribonucleotide synthase: KO02_03885.
  5-Carboxyamino-1-(5-phospho-D-ribosyl)imidazole <=> 1-(5-Phospho-D-ribosyl)-5-amino-4-imidazolecarboxylate (R07405, EC 5.4.99.18). Catalysed by 5-(carboxyamino)imidazole ribonucleotide mutase: KO02_03890.
  1-(5-Phospho-D-ribosyl)-5-amino-4-imidazolecarboxylate <=> 1-(5'-Phosphoribosyl)-5-amino-4-(N-succinocarboxamide)-imidazole. ATP + 1-(5-Phospho-D-ribosyl)-5-amino-4-imidazolecarboxylate + L-Aspartate <=> ADP + Orthophosphate + 1-(5'-Phosphoribosyl)-5-amino-4-(N-succinocarboxamide)-imidazole (R04591, EC 6.3.2.6). Catalysed by phosphoribosylaminoimidazole-succinocarboxamide synthase: KO02_03180, KO02_15825.
  1-(5'-Phosphoribosyl)-5-amino-4-(N-succinocarboxamide)-imidazole <=> 1-(5'-Phosphoribosyl)-5-amino-4-imidazolecarboxamide. 1-(5'-Phosphoribosyl)-5-amino-4-(N-succinocarboxamide)-imidazole <=> Fumarate + 1-(5'-Phosphoribosyl)-5-amino-4-imidazolecarboxamide (R04559, EC 4.3.2.2). Catalysed by adenylosuccinate lyase: KO02_18720.
  1-(5'-Phosphoribosyl)-5-amino-4-imidazolecarboxamide <=> 1-(5'-Phosphoribosyl)-5-formamido-4-imidazolecarboxamide. 10-Formyltetrahydrofolate + 1-(5'-Phosphoribosyl)-5-amino-4-imidazolecarboxamide <=> Tetrahydrofolate + 1-(5'-Phosphoribosyl)-5-formamido-4-imidazolecarboxamide (R04560, EC 2.1.2.3). Catalysed by phosphoribosylaminoimidazolecarboxamide formyltransferase / IMP cyclohydrolase: KO02_07505.
  (2S,3S)-3-Hydroxy-2-methylbutanoyl-CoA <=> 2-Methylacetoacetyl-CoA. (2S,3S)-3-Hydroxy-2-methylbutanoyl-CoA + NAD+ <=> 2-Methylacetoacetyl-CoA + NADH + H+ (R04203, EC 1.1.1.35). Catalysed by 3-hydroxyacyl-CoA dehydrogenase / enoyl-CoA hydratase / 3-hydroxybutyryl-CoA epimerase: KO02_06535.
  (2S,3S)-3-Hydroxy-2-methylbutanoyl-CoA <=> 2-Methylbut-2-enoyl-CoA. (2S,3S)-3-Hydroxy-2-methylbutanoyl-CoA <=> 2-Methylbut-2-enoyl-CoA + H2O (R04204, EC 4.2.1.17). Catalysed by 3-hydroxyacyl-CoA dehydrogenase / enoyl-CoA hydratase / 3-hydroxybutyryl-CoA epimerase: KO02_06535.
  2-Octaprenyl-6-methoxy-1,4-benzoquinone <=> 2-Octaprenyl-3-methyl-6-methoxy-1,4-benzoquinone. 2-Octaprenyl-6-methoxy-1,4-benzoquinone + S-Adenosyl-L-methionine <=> 2-Octaprenyl-3-methyl-6-methoxy-1,4-benzoquinone + S-Adenosyl-L-homocysteine (R04990). Catalysed by demethylmenaquinone methyltransferase / 2-methoxy-6-polyprenyl-1,4-benzoquinol methylase: KO02_07805.
  D-Fructose <=> D-Fructose 6-phosphate. ATP + D-Fructose <=> ADP + D-Fructose 6-phosphate (R00760, EC 2.7.1.4). Catalysed by fructokinase: KO02_06665.
  Sucrose <=> D-Fructose. Sucrose + H2O <=> D-Fructose + D-Glucose (R00801, EC 3.2.1.20). Catalysed by alpha-glucosidase: KO02_21775.
  Prephytoene diphosphate <=> all-trans-Phytoene + Diphosphate (R07270, EC 2.5.1.32). Catalysed by 15-cis-phytoene synthase: KO02_17310.
  Enzyme N6-(dihydrolipoyl)lysine + NAD+ <=> Enzyme N6-(lipoyl)lysine + NADH + H+ (R07618, EC 1.8.1.4). Catalysed by dihydrolipoyl dehydrogenase: KO02_03670, KO02_03685.

## Other genes on the map
  KO02_03985: phosphate acyltransferase [K03621; EC 2.3.1.274]

The pathway described above: Biosynthesis of secondary metabolites - Sphingobacterium sp. ML3W
KEGG pathway sht01110

## Modules complete in this genome
  Lysine biosynthesis, DAP aminotransferase pathway, aspartate => lysine (M00527)
  Valine/isoleucine biosynthesis, pyruvate => valine / 2-oxobutanoate => isoleucine (M00019)
  Cysteine biosynthesis, serine => cysteine (M00021)
  Tryptophan biosynthesis, chorismate => tryptophan (M00023)
  C10-C20 isoprenoid biosynthesis, bacteria (M00364)
  Histidine biosynthesis, PRPP => histidine (M00026)
  Threonine biosynthesis, aspartate => homoserine => threonine (M00018)
  Heme biosynthesis, plants and bacteria, glutamate => heme (M00121)
  C5 isoprenoid biosynthesis, non-mevalonate pathway (M00096)
  Lycopene biosynthesis, geranylgeranyl-PP => lycopene (M00097)
  dTDP-L-Rha biosynthesis, Glc-1P => dTDP-L-Rha (M00793)

## Related pathways
  Glycolysis / Gluconeogenesis; Citrate cycle (TCA cycle); Pentose phosphate pathway; Ascorbate and aldarate metabolism; Ubiquinone and other terpenoid-quinone biosynthesis; Arginine biosynthesis; Purine metabolism; Alanine, aspartate and glutamate metabolism; Glycine, serine and threonine metabolism; Monobactam biosynthesis; Cysteine and methionine metabolism; Valine, leucine and isoleucine degradation; Valine, leucine and isoleucine biosynthesis; Lysine biosynthesis; Carbapenem biosynthesis; Histidine metabolism; Tryptophan metabolism; Phenylalanine, tyrosine and tryptophan biosynthesis; Novobiocin biosynthesis; Cyanoamino acid metabolism; Starch and sucrose metabolism; Streptomycin biosynthesis; Polyketide sugar unit biosynthesis; Acarbose and validamycin biosynthesis; Glycerophospholipid metabolism; alpha-Linolenic acid metabolism; Glyoxylate and dicarboxylate metabolism; Butanoate metabolism; Riboflavin metabolism; Pantothenate and CoA biosynthesis; Porphyrin metabolism; Terpenoid backbone biosynthesis; Carotenoid biosynthesis; Biosynthesis of various other secondary metabolites; Biosynthesis of various antibiotics; Biosynthesis of various plant secondary metabolites
